EMBL GEMs Peptoniphilus obesi ph1, a genome-scale metabolic model of Peptoniphilus obesi ph1: subsystems with one or two reactions
The model file names no subsystems; reactions are grouped by the subsystem or pathway that their identifiers have in BiGG, VMH, KEGG or MetaCyc, so a group may be only a fragment of its pathway.

Aromatic Compounds Degradation, B Ketoadipate pathway
- Succinyl-CoA + 3-Oxoadipate -> 3-Oxoadipyl-CoA + Succinate in the cytosol. 3-oxoadipate CoA-transferase (EC 2.8.3.6), no gene assigned.

Benzoate degradation
- CoA + 3-Oxoadipyl-CoA -> Acetyl-CoA + Succinyl-CoA in the cytosol. 3-oxoadipyl-CoA thiolase (EC 2.3.1.174), encoded by WP_019133074.1.

Urea cycle and metabolism of amino groups
- 4-Aminobutanal + H2O + NADP+ -> 4-Aminobutanoate + 2 H+ + NADPH in the cytosol. 4-Aminobutyraldehyde:NAD+ oxidoreductase (EC 1.2.1.3), no gene assigned.

Aminosugars metabolism
- N-Acetyl-D-glucosamine 6-phosphate <-> N-Acetyl-D-glucosamine 1-phosphate in the cytosol. Phosphoacetylglucosamine mutase (EC 5.4.2.3), no gene assigned.

Fatty Acid Degradation
- Crotonoyl-CoA + H+ + NADH -> Butanoyl-CoA + NAD+ in the cytosol. Acyl-CoA dehydrogenase (butanoyl-CoA) (EC 1.3.99.2), encoded by WP_019132725.1 or WP_019133066.1 or WP_019133069.1.
- H+ + Trans-Hex-2-enoyl-CoA + NADH -> Hexanoyl-CoA (n-C6:0CoA) + NAD+ in the cytosol. Acyl-CoA dehydrogenase (hexanoyl-CoA) (EC 1.3.1.44), encoded by WP_019132725.1 or WP_019133066.1.

Nucleotides
- DAMP + DATP <-> 2 DADP in the cytosol. Adenylate kinase (d form), encoded by WP_019132900.1.
- CTP + DCMP <-> CDP + DCDP in the cytosol. Adenylate kinase, no gene assigned.

Amino Acid Metabolism
- L-Alanine + H2O + NAD+ -> H+ + NADH + Ammonium + Pyruvate in the cytosol. L-alanine dehydrogenase (EC 1.4.1.1), encoded by WP_019133008.1.
- N2-Acetyl-L-ornithine + L-Glutamate <-> N-Acetyl-L-glutamate + Ornithine in the cytosol. Ornithine transacetylase (EC 2.3.1.35), encoded by WP_019132387.1.

Purine metabolism
- Allantoin [extracellular space] + H+ [extracellular space] <-> Allantoin [cytosol] + H+ [cytosol]. Allantoin transport in via proton symport, no gene assigned.

Sulfur metabolism
- Adenosine 5'-phosphosulfate + Reduced thioredoxin -> AMP + 2 H+ + Sulfite + Oxidized thioredoxin in the cytosol. Adenosine 5'-phosphosulfate reductase; (EC 1.8.4.10), no gene assigned.

Aromatic Compound degradation
- CoA + 4 H+ + O-Succinylbenzoyl-CoA <-> Succinyl-CoA + Benzoyl-CoA in the cytosol. Benzoylsuccinyl-CoA thiolase, no gene assigned.
- 4 H+ + Succinyl-CoA + Benzoate <-> Succinate + Benzoyl-CoA in the cytosol. Succinyl:benzoate CoA transferase, no gene assigned.

Oxidative Phosphorylation
- ATP [cytosol] + H2O [cytosol] + Calcium [extracellular space] -> ADP [cytosol] + Calcium [cytosol] + H+ [cytosol] + Phosphate [cytosol]. Calcium transport via ABC system (EC 3.6.3.8), encoded by WP_019132739.1.
- H+ + NADPH + Oxidized thioredoxin -> NADP+ + Reduced thioredoxin in the cytosol. Thioredoxin reductase (NADPH) (EC 1.8.1.9), encoded by WP_019131748.1 or WP_019131967.1 or WP_019133187.1.

Secondary transporters
- H+ [extracellular space] + Chorismate [extracellular space] <-> Chorismate [cytosol] + H+ [cytosol]. Chorismate transport inout via proton symport, no gene assigned.

Pyrimidine metabolism
- DCMP + H+ + H2O <-> DUMP + Ammonium in the cytosol. DCMP deaminase (EC 3.5.4.12), encoded by WP_019133241.1.
- Cytosine + Alpha-D-Ribose 1-phosphate -> Cytidine + Phosphate in the cytosol. Pyrimidine-nucleoside phosphorylase (cytosine) (EC 2.4.2.2), encoded by WP_019132624.1.

Lysine biosynthesis
- 2,3-Dihydrodipicolinate + H+ + NADH <-> NAD+ + 2,3,4,5-Tetrahydrodipicolinate in the cytosol. Dihydrodipicolinate reductase (NADH) reversible (EC 1.3.1.26), encoded by WP_019132071.1.

Fatty Acid Metabolism
- Dodecanoate (n-C12:0) + 3 H+ + Malonyl-CoA + 2 NADPH -> CO2 + CoA + H2O + 2 NADP+ + Tetradecanoate (n-C14:0) in the cytosol. Fatty acid synthase  n C140 (EC 2.3.1.85), no gene assigned.
- 3 H+ + Malonyl-CoA + 2 NADPH + Octadecanoate (n-C18:0) -> CO2 + CoA + H2O + 2 NADP+ + Arachidic acid in the cytosol. FAS200, no gene assigned.

Phosphate and sulfur
- O2 + Butanesulfonate + Flavin mononucleotide reduced -> Butanal + FMN + H+ + H2O + Sulfite in the cytosol. FMN dependent monooxygenase  butanesulfonate, no gene assigned.

Membrane bioenergetics
- FMN + H+ + NADPH -> NADP+ + Flavin mononucleotide reduced in the cytosol. FMN reductase  NADPH dependent, encoded by WP_036738027.1.

Carbohydrates and related molecules
- H2O + Formamide -> Formate + Ammonium in the cytosol. FORAMD (EC 3.5.1.49), no gene assigned.

Glutathione metabolism
- 2 Reduced glutathione + Hydrogen peroxide -> Oxidized glutathione + 2 H2O in the cytosol. Glutathione peridoxase (EC 1.11.1.9), encoded by WP_019133139.1.

Valine, leucine, and isoleucine metabolism
- 2-Oxoglutarate + L-Isoleucine <-> (S)-3-Methyl-2-oxopentanoate + L-Glutamate in the cytosol. Isoleucine transaminase (EC 2.6.1.42), no gene assigned.

Murein Recycling
- L-alanine-L-glutamate + H2O -> L-Alanine + L-Glutamate in the cytosol. L-alanyl-gamma-L-glutamate peptidase (EC 3.4.13.18), encoded by WP_019132093.1 or WP_019132460.1.

Wood Ljungadhl Pathway
- H+ + 5,10-Methylenetetrahydrofolate + 2 NADH + Ferredoxin (oxidized form 4:2) <-> 5-Methyltetrahydrofolate + 2 NAD+ + Ferredoxin (reduced form 4:2) in the cytosol. 5,10-methylenetetrahydrofolate reductase (Ferredoxin) Electron bifurcating, no gene assigned.

Nicotinate and nicotinamide metabolism
- H+ + Nicotinate + 5-Phospho-alpha-D-ribose 1-diphosphate -> Nicotinate D-ribonucleotide + Diphosphate in the cytosol. NAPRTase (EC 2.4.2.11), encoded by WP_036738187.1.

Biomass and maintenance functions
- ATP + H2O -> ADP + H+ + Phosphate in the cytosol. Nucleoside-triphosphatase (ATP) (EC 3.6.4.9), encoded by WP_019131679.1 or WP_019132574.1 or WP_019132864.1.
- ATP + H2O -> ADP + H+ + Phosphate in the cytosol. ATP maintenance requirement (EC 3.6.1.15, 3.6.1.3, 3.6.1.5), spontaneous (no gene).

Nitrite metabolism
- Nitrate + Reduced thioredoxin -> H2O + Nitrite + Oxidized thioredoxin in the cytosol. NTRARz, encoded by WP_019131749.1.

Central Metabolism
- Acetoacetate + Succinyl-CoA -> Acetoacetyl-CoA + Succinate in the cytosol. 3-oxoacid CoA-transferase (Succinyl-CoA: acetoacetate) (EC 2.8.3.5), encoded by WP_019131911.1.
- CO2 + H2O + D-Ribulose 1,5-bisphosphate -> 2 3-Phospho-D-glycerate + 2 H+ in the cytosol. Ribulose-bisphosphate carboxylase (EC 4.1.1.39), no gene assigned.

TCA cycle
- ATP + Bicarbonate + Pyruvate -> ADP + H+ + Oxaloacetate + Phosphate in the cytosol. Pyruvate carboxylase (EC 6.4.1.1), encoded by WP_036738145.1.

Propanoate metabolism
- ATP + Bicarbonate + Propanoyl-CoA -> ADP + H+ + (S)-Methylmalonyl-CoA + Phosphate in the cytosol. Propionyl-CoA carboxylase (EC 6.4.1.3), encoded by WP_019133083.1.

Respiration
- ATP + Diphosphate -> ADP + Inorganic triphosphate in the cytosol. Polyphosphate kinase, encoded by WP_019132247.1 or WP_019132712.1.
- ATP + Phosphate -> ADP + Diphosphate in the cytosol. Polyphosphate kinase, encoded by WP_019132712.1.

Nucleotides and nucleic acids
- ATP + 2-(Formamido)-N1-(5-phospho-D-ribosyl)acetamidine -> ADP + 5-amino-1-(5-phospho-D-ribosyl)imidazole + H+ + Phosphate in the cytosol. Phosphoribosylaminoimidazole synthetase (EC 6.3.3.1), encoded by WP_019132121.1.

Calvin cycle/Pentose phosphate pathway
- ATP + D-Ribulose 5-phosphate -> ADP + H+ + D-Ribulose 1,5-bisphosphate in the cytosol. Phosphoribulokinase (EC 2.7.1.19), no gene assigned.

Vitamin B6 metabolism
- O2 + Pyridoxine -> Hydrogen peroxide + Pyridoxal in the cytosol. Pyridoxine oxidase (EC 1.4.3.5), no gene assigned.

Pentose and glucuronate interconversions
- ATP + D-Ribulose -> ADP + H+ + D-Ribulose 5-phosphate in the cytosol. RBK Dr (EC 2.7.1.16, 2.7.1.47), no gene assigned.

Oxidoreduction of electron transfer metabolites
- H+ + NADPH + Succinyl-CoA <-> CoA + NADP+ + Succinic semialdehyde in the cytosol. Succinyl-coA reductase (NADPH) (EC 1.2.1.76), no gene assigned.

Glycine, serine, alanine, and threonine metabolism
- L-Threonine -> Acetaldehyde + Glycine in the cytosol. Threonine aldolase (EC 4.1.2.5), encoded by WP_019132307.1 or WP_019132931.1.

Tryptophan metabolism
- 2-Oxoglutarate + L-Tryptophan <-> L-Glutamate + Indolepyruvate in the cytosol. Tryptophan transaminase (EC 2.6.1.27), encoded by WP_019131904.1 or WP_019132182.1.

Aminosugar metabolism
- H2O + UDP-N-acetyl-D-glucosamine -> N-Acetyl-D-mannosamine + H+ + UDP in the cytosol. UDP-N-acetyl-D-glucosamine 2-epimerase (Hydrolysis) (EC 5.1.3.7), encoded by WP_019133075.1.